Path2Models BMID000000140284: Starch and sucrose metabolism
Organism: Brevundimonas subvibrioides (strain ATCC 15264 / DSM 4735 / LMG 14903 / NBRC 16000 / CB 81)
20 reactions and 25 genes.
The model assigns no subsystems; reactions are grouped by the KEGG pathway of their KEGG reaction, so a group may be only a fragment of its pathway. Arrows are two-way because the pipeline did not curate directions.

1. alpha-D-Glucose 6-phosphate ketol-isomerase, EC 5.3.1.9
   beta-D-fructofuranose 6-phosphate(2-) ⇌ alpha-D-glucose 6-phosphate(2-)  (intracellular)
   Genes: Bresu_0193 or MetaCyc_GHJJ_194_MONOMER
   KEGG R02740

2. alpha-D-Glucose 1-phosphate 1,6-phosphomutase, EC 5.4.2.10, 5.4.2.2, 5.4.2.5, 5.4.2.6, 5.4.2.8
   alpha-D-glucose 6-phosphate(2-) ⇌ alpha-D-glucose 1-phosphate(2-)  (intracellular)
   Genes: Bresu_0273 or MetaCyc_GHJJ_275_MONOMER
   KEGG R00959

3. UTP:alpha-D-glucose-1-phosphate uridylyltransferase, EC 2.7.7.9
   H(+) + diphosphate(3-) + UDP-D-glucose(2-) ⇌ H(+) + UTP (3-) + alpha-D-glucose 1-phosphate(2-)  (intracellular)
   Genes: Bresu_0486
   KEGG R00289

4. UDP-glucose glucophosphohydrolase, EC 3.6.1.45, 3.6.1.8, 3.6.1.9
   H2O + UDP-D-glucose(2-) ⇌ 2 H(+) + UMP(2-) + alpha-D-glucose 1-phosphate(2-)  (intracellular)
   Genes: Bresu_2370
   KEGG R00287

5. ATP:alpha-D-glucose 6-phosphotransferase, EC 2.7.1.1, 2.7.1.2
   H(+) + alpha-D-glucose 6-phosphate(2-) + ADP ⇌ ATP + alpha-D-glucose  (intracellular)
   Genes: Bresu_1034
   KEGG R01786

6. sucrose alpha-glucohydrolase, EC 3.2.1.20, 3.2.1.21, 3.2.1.22, 3.2.1.26, 3.2.1.48
   sucrose + H2O ⇌ beta-D-fructofuranose + alpha-D-glucose  (intracellular)
   Genes: Bresu_2905 or Bresu_2907 or Bresu_3083
   KEGG R00802, R06088

7. D-Glucoside glucohydrolase, EC 3.2.1.21
   H2O + D-glucoside ⇌ a primary alcohol + alpha-D-glucose  (intracellular)
   Genes: Bresu_1762 or Bresu_2935 or Bresu_3081
   KEGG R03527

8. 1,4-alpha-D-Glucan glucohydrolase, EC 3.2.1.10, 3.2.1.3
   starch + H2O ⇌ starch + alpha-D-glucose  (intracellular)
   Genes: Bresu_2909
   KEGG R01790, R01791

9. maltose glucohydrolase, EC 3.2.1.20
   maltose + H2O ⇌ 2 alpha-D-glucose  (intracellular)
   Genes: Bresu_2905 or Bresu_2907 or Bresu_3083
   KEGG R00028, R06084

10. alpha-D-Glucose 6-phosphate phosphohydrolase, EC 3.1.3.9
   H2O + alpha-D-glucose 6-phosphate(2-) ⇌ phosphate + alpha-D-glucose  (intracellular)
   Genes: Bresu_1034
   KEGG R01788

11. ATP:D-fructose 6-phosphotransferase, EC 2.7.1.1, 2.7.1.4
   H(+) + ADP + beta-D-fructofuranose 6-phosphate(2-) ⇌ beta-D-fructofuranose + ATP  (intracellular)
   Genes: Bresu_1679 or Bresu_2835 or Bresu_2931
   KEGG R00760, R00867

12. Sucrose:1,4-alpha-D-glucan 4-alpha-D-glucosyltransferase, EC 2.4.1.4
   sucrose + linear maltodextrin ⇌ beta-D-fructofuranose + linear maltodextrin  (intracellular)
   Genes: Bresu_1678
   KEGG R01823, R06052

13. 1,4-alpha-D-Glucan:1,4-alpha-D-glucan 4-alpha-D-glycosyltransferase, EC 2.4.1.25
   maltose ⇌ D-glucopyranose + linear maltodextrin  (intracellular)
   Genes: Bresu_2905 or Bresu_2907 or Bresu_3083
   KEGG R05196, R06069

14. UDPglucose:D-glucose-6-phosphate 1-alpha-D-glucosyltransferase, EC 2.4.1.15
   H(+) + UDP + alpha,alpha-trehalose 6-phosphate(2-) ⇌ alpha-D-glucose 6-phosphate(2-) + UDP-D-glucose(2-)  (intracellular)
   Genes: Bresu_0758 or MetaCyc_GHJJ_768_MONOMER
   KEGG R02737, R06226

15. UDP-glucose:NAD+ 6-oxidoreductase, EC 1.1.1.22
   H2O + UDP-D-glucose(2-) + 2 NAD(+) ⇌ 3 H(+) + 2 NADH(2-) + UDP-alpha-D-glucuronate(3-)  (intracellular)
   Genes: Bresu_2964 or MetaCyc_GHJJ_3020_MONOMER
   KEGG R00286

16. UDP-glucuronate 4-epimerase, EC 5.1.3.6
   UDP-alpha-D-galacturonate ⇌ UDP-alpha-D-glucuronate(3-)  (intracellular)
   Genes: Bresu_1138
   KEGG R01385

17. cellobiose glucohydrolase, EC 3.2.1.21
   H2O + cellobiose ⇌ 2 beta-D-glucose  (intracellular)
   Genes: Bresu_1762 or Bresu_2935 or Bresu_3081
   KEGG R00026

18. 1,4-beta-D-Glucan glucohydrolase, EC 3.2.1.21
   H2O + Cellulose ⇌ beta-D-glucose + Cellulose  (intracellular)
   Genes: Bresu_1762 or Bresu_2935 or Bresu_3081
   KEGG R02887, R06077

19. Trehalose-6-phosphate phosphohydrolase, EC 3.1.3.12
   H2O + alpha,alpha-trehalose 6-phosphate(2-) ⇌ alpha,alpha-trehalose + phosphate  (intracellular)
   Genes: Bresu_0756 or MetaCyc_GHJJ_766_MONOMER
   KEGG R02778, R06228

20. beta-D-Glucose 1-phosphate 1,6-phosphomutase, EC 5.4.2.6
   beta-D-glucose 1-phosphate(2-) ⇌ beta-D-glucose 6-phosphate(2-)  (intracellular)
   KEGG R02728